Cardiolipin Biosynthesis CL(13:0/19:0/i-21:0/24:0) (SMP0622974)

Organism: Rattus norvegicus
Category: Metabolite Pathway / Metabolic
Propagated by homology from SMP0195805

Description:
Cardiolipin (CL) is an important component of the inner mitochondrial membrane where it constitutes about 20% of the total lipid composition. It is essential for the optimal function of numerous enzymes that are involved in mitochondrial energy metabolism (Wikipedia). Cardiolipin biosynthesis occurs mainly in the mitochondria, but there also exists an alternative synthesis route for CDP-diacylglycerol that takes place in the endoplasmic reticulum. This second route may supplement this pathway. All membrane-localized enzymes are coloured dark green in the image. First, dihydroxyacetone phosphate (or glycerone phosphate) from glycolysis is used by the cytosolic enzyme glycerol-3-phosphate dehydrogenase [NAD(+)] to synthesize sn-glycerol 3-phosphate. Second, the mitochondrial outer membrane enzyme glycerol-3-phosphate acyltransferase esterifies an acyl-group to the sn-1 position of sn-glycerol 3-phosphate to form 1-acyl-sn-glycerol 3-phosphate (lysophosphatidic acid or LPA). Third, the enzyme 1-acyl-sn-glycerol-3-phosphate acyltransferase converts LPA into phosphatidic acid (PA or 1,2-diacyl-sn-glycerol 3-phosphate) by esterifying an acyl-group to the sn-2 position of the glycerol backbone. PA is then transferred to the inner mitochondrial membrane to continue cardiolipin synthesis. Fourth, magnesium-dependent phosphatidate cytidylyltransferase catalyzes the conversion of PA into CDP-diacylglycerol. Fifth, CDP-diacylglycerol--glycerol-3-phosphate 3-phosphatidyltransferase synthesizes phosphatidylglycerophosphate (PGP). Sixth, phosphatidylglycerophosphatase and protein-tyrosine phosphatase dephosphorylates PGP to form phosphatidylglycerol (PG). Last, cardiolipin synthase catalyzes the synthesis of cardiolipin by transferring a phosphatidyl group from a second CDP-diacylglycerol to PG. It requires a divalent metal cation cofactor.

References:
PMID 15057822, PMID 22673903, PMID 15489334, PMID 15632090